1196179.3 (emmamglass/PATHGENN): Taurine and hypotaurine metabolism
Organism: Listeria monocytogenes serotype 1/2a str. 99-6370
4 reactions and 9 genes.
The model file names no subsystems; reactions are grouped by the subsystem or pathway that their identifiers have in BiGG, VMH, KEGG or MetaCyc, so a group may be only a fragment of its pathway.
Gene identifiers with a prefix, such as lmn:LM5578_1727, appear to be sequence matches in KEGG and can belong to other species.

1. Acetate Kinase (Ec:2.7.2.1) (rxn34299_c), EC 2.7.2.15
   ATP + Acetate <-> Acetylphosphate + ADP  (cytosol)
   Genes: lmn:LM5578_1727 or achr:C2U31_11105 or lmn:LM5578_1241

2. Acetyl-Coa:Phosphate Acetyltransferase (rxn34298_c), EC 2.3.1.8
   Phosphate + Acetyl-CoA <-> CoA + Acetylphosphate  (cytosol)
   Genes: lia:JL58_06030 or rtg:NCTC13098_06494 or lmo:lmo2103

3. 3-Sulfino-L-alanine carboxy-lyase (rxn01784_c), EC 4.1.1.15, 4.1.1.29
   H+ + 3-Sulfinoalanine -> Hypotaurine + CO2  (cytosol)
   Genes: lmn:LM5578_0480 or lmn:LM5578_2562 or lmn:LM5578_2629

4. 3-Sulfo-L-Alanine Carboxy-Lyase (Taurine-Forming) (rxn01231_c), EC 4.1.1.-, 4.1.1.15, 4.1.1.29
   H+ + L-Cysteate -> Taurine + CO2  (cytosol)
   Genes: lmn:LM5578_0480 or lmn:LM5578_2562 or lmn:LM5578_2629